AGORA2 Streptococcus sanguinis SK340: Valine, leucine, and isoleucine metabolism
Organism: Streptococcus sanguinis SK340
26 reactions and 20 genes.

1. dihydroxy-acid dehydratase (2,3-dihydroxy-3-methylbutanoate), EC 4.2.1.9
   (R)-2,3-Dihydroxy-3-methylbutanoate → 3-methyl-2-oxobutanoate + Water  (cytosol)
   Genes: 888814.4.103.peg
   MetaNetX MNXR68691

2. 3-methyl-2-oxobutanoate synthase, EC 2.3.3.13, 4.1.3.12
   3-Carboxy-3-hydroxy-4-methylpentanoate + Coenzyme A + proton ⇌ 3-methyl-2-oxobutanoate + Acetyl-CoA + Water  (cytosol)
   Genes: 888814.4.1401.peg or 888814.4.1402.peg
   MetaNetX MNXR3135

3. Valine Transaminase, EC 2.6.1.42, 2.6.1.6
   2-Oxoglutarate + L-valine ⇌ 3-methyl-2-oxobutanoate + L-glutamate  (cytosol)
   Genes: 888814.4.1157_18.peg
   KEGG R01214; MetaNetX MNXR96230

4. Isoleucine Transaminase, EC 2.6.1.42
   2-Oxoglutarate + L-isoleucine ⇌ 3-methyl-2-oxopentanoate + L-glutamate  (cytosol)
   Genes: 888814.4.1157_18.peg
   Rhea 24804; KEGG R02199; MetaNetX MNXR96228

5. 2-oxoisovalerate dehydrogenase (acylating; 3-methyl-2-oxopentanoate), EC 1.2.1.25
   3-methyl-2-oxopentanoate + Coenzyme A + Nicotinamide adenine dinucleotide → 2-methylbutanoyl-CoA(4-) + Carbon dioxide + Nicotinamide adenine dinucleotide - reduced  (cytosol)
   MetaNetX MNXR79602

6. (S)-2-methylbutanoyl-CoA:oxygen 2,3-oxidoreductase, EC 1.3.8.1
   2 2-methylbutanoyl-CoA(4-) + O2 → 2 2-methylcrotonoyl-CoA(4-) + 2 Water  (cytosol)
   Genes: HMPREF9387_RS02135
   MetaNetX MNXR79601

7. Leucine Transaminase, EC 2.6.1.42, 2.6.1.6, 2.6.1.67
   2-Oxoglutarate + L-leucine ⇌ 4-methyl-2-oxopentanoate + L-glutamate  (cytosol)
   Genes: 888814.4.1157_18.peg
   Rhea 18324; KEGG R01090; MetaNetX MNXR96229

8. 2-oxoisovalerate dehydrogenase (acylating; 4-methyl-2-oxopentaoate), EC 1.2.1.25
   4-methyl-2-oxopentanoate + Coenzyme A + Nicotinamide adenine dinucleotide ⇌ Carbon dioxide + Isovaleryl-CoA + Nicotinamide adenine dinucleotide - reduced  (cytosol)
   MetaNetX MNXR3955

9. (2R,3S)-3-methylmalate:NAD+ oxidoreductase
   D-erythro-3-Methylmalate + Nicotinamide adenine dinucleotide → 2-Oxobutanoate + Carbon dioxide + Nicotinamide adenine dinucleotide - reduced  (cytosol)
   Genes: 888814.4.1400.peg

10. (S)-2-Aceto-2-hydroxybutanoate pyruvate-lyase (carboxylating), EC 2.2.1.6
   2-Oxobutanoate + Hydroxy ethyl Thiamin diphosphate ⇌ (S)-2-Aceto-2-hydroxybutanoate + Thiamine diphosphate  (cytosol)
   Genes: 888814.4.1936_7.peg or 888814.4.1937_6.peg
   MetaNetX MNXR79679

11. (S)-2-Aceto-2-hydroxybutanoate isomerase, EC 1.1.1.86, 5.4.99.3
   (S)-2-Aceto-2-hydroxybutanoate ⇌ (R)-3-Hydroxy-3-methyl-2-oxopentanoate  (cytosol)
   Genes: (WP_002925916.1 or HMPREF9387_RS01940) or (WP_002925916.1 or HMPREF9387_RS01940)
   MetaNetX MNXR76597

12. (R)-2,3-Dihydroxy-3-methylpentanoate:NADP+ oxidoreductase, EC 1.1.1.86
   (R)-2,3-Dihydroxy-3-methylpentanoate + Nicotinamide adenine dinucleotide phosphate ⇌ (R)-3-Hydroxy-3-methyl-2-oxopentanoate + proton + Nicotinamide adenine dinucleotide phosphate - reduced  (cytosol)
   Genes: (HMPREF9387_RS01940 or WP_002925916.1) or (WP_002925916.1 or HMPREF9387_RS01940)
   MetaNetX MNXR83171

13. ketol-acid reductoisomerase (2-Acetolactate), EC 1.1.1.86
   (S)-2-Aceto-2-hydroxybutanoate + proton + Nicotinamide adenine dinucleotide phosphate - reduced ⇌ (R)-2,3-Dihydroxy-3-methylpentanoate + Nicotinamide adenine dinucleotide phosphate  (cytosol)
   Genes: 888814.4.1935.peg

14. Dihydroxy-acid dehydratase (2,3-dihydroxy-3-methylpentanoate), EC 4.2.1.9
   (R)-2,3-Dihydroxy-3-methylpentanoate → 3-methyl-2-oxopentanoate + Water  (cytosol)
   Genes: 888814.4.103.peg
   MetaNetX MNXR79704

15. pyruvatethiamin diphosphate acetaldehydetransferase, EC 2.2.1.6
   proton + Pyruvate + Thiamine diphosphate → Carbon dioxide + Hydroxy ethyl Thiamin diphosphate  (cytosol)
   Genes: (HMPREF9387_RS01930 and (WP_002925919.1 or HMPREF9387_RS01935)) or (HMPREF9387_RS05290 and HMPREF9387_RS05285) or WP_002934879.1
   MetaNetX MNXR73600

16. 2-Acetolactate pyruvate-lyase (carboxylating), EC 2.2.1.6
   (S)-2-Acetolactate + Thiamine diphosphate ⇌ Hydroxy ethyl Thiamin diphosphate + Pyruvate  (cytosol)
   Genes: 888814.4.1936_7.peg or 888814.4.1937_6.peg
   MetaNetX MNXR70454

17. acetolactate synthase, EC 2.2.1.6
   proton + 2 Pyruvate → (S)-2-Acetolactate + Carbon dioxide  (cytosol)
   Genes: WP_002934879.1
   MetaNetX MNXR68259

18. (S)-2-Acetolactate isomerase, EC 5.4.99.3, 1.1.1.86
   (S)-2-Acetolactate ⇌ 2-Oxo-3-hydroxyisovalerate  (cytosol)
   Genes: 888814.4.1935.peg
   MetaNetX MNXR74397

19. ketol-acid reductoisomerase (2,3-dihydroxy-3-methylbutanoate), EC 1.1.1.86
   (R)-2,3-Dihydroxy-3-methylbutanoate + Nicotinamide adenine dinucleotide phosphate ⇌ 2-Oxo-3-hydroxyisovalerate + proton + Nicotinamide adenine dinucleotide phosphate - reduced  (cytosol)
   Genes: 888814.4.1935.peg
   MetaNetX MNXR74267

20. ketol-acid reductoisomerase (2,3-dihydroxy-3-methylbutanoate), EC 1.1.1.86
   (R)-2,3-Dihydroxy-3-methylbutanoate + Nicotinamide adenine dinucleotide phosphate ⇌ (S)-2-Acetolactate + proton + Nicotinamide adenine dinucleotide phosphate - reduced  (cytosol)
   Genes: 888814.4.1935.peg
   MetaNetX MNXR69294

21. Lipoamide synthase, EC 1.2.4.1
   S-Acetyldihydrolipoamide + Thiamine diphosphate → Hydroxy ethyl Thiamin diphosphate + lipoamide  (cytosol)
   Genes: HMPREF9387_RS05285 and HMPREF9387_RS05290
   MetaNetX MNXR79609

22. 3-isopropylmalate dehydrogenase (EC 1.1.1.85)
   3-Carboxy-2-hydroxy-4-methylpentanoate + Nicotinamide adenine dinucleotide ⇌ 3-Carboxy-4-methyl-2-oxopentanoate + proton + Nicotinamide adenine dinucleotide - reduced  (cytosol)
   Genes: 888814.4.1400.peg
   MetaNetX MNXR3132

23. 2-Oxo-4-methyl-3-carboxypentanoate decarboxylation, EC 1.1.1.85
   3-Carboxy-4-methyl-2-oxopentanoate + proton → 4-methyl-2-oxopentanoate + Carbon dioxide  (cytosol)
   MetaNetX MNXR3962

24. 3-isopropylmalate dehydratase, EC 4.2.1.33
   3-Carboxy-2-hydroxy-4-methylpentanoate ⇌ 2-Isopropylmaleate + Water  (cytosol)
   Genes: 888814.4.1397_16.peg or 888814.4.1398_15.peg
   MetaNetX MNXR3134

25. 2-isopropylmalate hydratase, EC 4.2.1.33
   2-Isopropylmaleate + Water ⇌ 3-Carboxy-3-hydroxy-4-methylpentanoate  (cytosol)
   Genes: 888814.4.1397_16.peg or 888814.4.1398_15.peg
   MetaNetX MNXR3133

26. (2R,3S)-2-methylmalyl-CoA hydro-lyase (2-methylfumaryl-CoA-forming)
   L-erythro-3-Methylmalyl-CoA ⇌ Water + proton + Mesaconyl-CoA  (cytosol)
   Genes: WP_002925837.1

Genes: HMPREF9387_RS01940, WP_002925916.1, 888814.4.1401.peg, 888814.4.1402.peg, 888814.4.1936_7.peg, 888814.4.1937_6.peg, WP_002934879.1, HMPREF9387_RS01930, WP_002925919.1, HMPREF9387_RS01935, HMPREF9387_RS05290, HMPREF9387_RS05285, HMPREF9387_RS02135, 888814.4.1935.peg, 888814.4.103.peg, 888814.4.1157_18.peg, 888814.4.1400.peg, 888814.4.1397_16.peg, 888814.4.1398_15.peg, WP_002925837.1